Nucleotide Salvage Pathway in an organism or community that the file does not name
Subsystem of E2M01 (sirno/niche_expansion_data), a genome-scale metabolic model of an organism or community that the file does not name. It holds 86 reactions and 51 genes.
The model file names no subsystems; reactions are grouped by the subsystem or pathway that their identifiers have in BiGG, VMH, KEGG or MetaCyc, so a group may be only a fragment of its pathway.

- AMP + ATP ⇌ 2 ADP in the cytosol. Adenylate kinase (EC 2.7.4.3), encoded by SEED_fig_6666666_289267_peg_616.
- AMP + GTP ⇌ ADP + GDP in the cytosol. Adentylate kinase (GTP) (EC 2.7.4.4), encoded by SEED_fig_6666666_289267_peg_616.
- ATP → CAMP + Diphosphate in the cytosol. Adenylate cyclase (EC 4.6.1.1), no gene assigned.
- CAMP + H2O → AMP + H+ in the cytosol. 3',5'-cyclic-nucleotide phosphodiesterase (EC 3.1.4.53), encoded by SEED_fig_6666666_289267_peg_2338 or SEED_fig_6666666_289267_peg_31.
- Adenine + 5-Phospho-alpha-D-ribose 1-diphosphate → AMP + Diphosphate in the cytosol. Adenine phosphoribosyltransferase (EC 2.4.2.8), encoded by SEED_fig_6666666_289267_peg_2907.
- 2 ATP + H+ → P1,P4-Bis(5'-adenosyl) tetraphosphate + Diphosphate in the cytosol. Ap4A synthetase (EC 2.7.7), encoded by SEED_fig_6666666_289267_peg_316.
- P1,P4-Bis(5'-adenosyl) tetraphosphate + H2O → 2 ADP + 2 H+ in the cytosol. Ap4A hydrolase (EC 3.6.1.41), encoded by SEED_fig_6666666_289267_peg_456.
- ATP + H+ + H2O → ITP + Ammonium in the cytosol. ATP amine hydrolysis (spontaneous) (EC 3.5.4.18), spontaneous (no gene).
- AMP + ITP ⇌ ADP + IDP in the cytosol. Adentylate kinase (ITP), encoded by SEED_fig_6666666_289267_peg_616.
- H2O + ITP → H+ + IDP + Phosphate in the cytosol. Nucleoside-triphosphatase (ITP) (EC 3.6.1.5), encoded by SEED_fig_6666666_289267_peg_1432.
- H2O + ITP → H+ + IMP + Diphosphate in the cytosol. Nucleoside triphosphate pyrophosphorylase (itp) (EC 3.6.1.8), encoded by SEED_fig_6666666_289267_peg_2010.
- H2O + IMP → Inosine + Phosphate in the cytosol. 5'-nucleotidase (IMP) (EC 3.1.3.5), encoded by SEED_fig_6666666_289267_peg_2346.
- ATP + Inosine → ADP + H+ + IMP in the cytosol. Insosine kinase (EC 2.7.1.73), no gene assigned.
- Cytosine + H+ + H2O → Ammonium + Uracil in the cytosol. Cytosine deaminase (EC 3.5.4.1), encoded by SEED_fig_6666666_289267_peg_11 or SEED_fig_6666666_289267_peg_2012 or SEED_fig_6666666_289267_peg_5.
- Deoxyuridine + Phosphate ⇌ 2-Deoxy-D-ribose 1-phosphate + Uracil in the cytosol. Deoxyuridine phosphorylase (EC 2.4.2.4), no gene assigned.
- Deoxyinosine + Phosphate ⇌ 2-Deoxy-D-ribose 1-phosphate + Hypoxanthine in the cytosol. Purine-nucleoside phosphorylase (Deoxyinosine) (EC 2.4.2.4), no gene assigned.
- H2O + Hypoxanthine + NAD+ → H+ + NADH + Xanthine in the cytosol. Hypoxanthine dehydrogenase (EC 1.17.1.4), encoded by SEED_fig_6666666_289267_peg_636 or SEED_fig_6666666_289267_peg_640 or (SEED_fig_6666666_289267_peg_635 and SEED_fig_6666666_289267_peg_636).
- H2O + NAD+ + Xanthine → H+ + NADH + Urate in the cytosol. Xanthine dehydrogenase (EC 1.17.1.4), encoded by SEED_fig_6666666_289267_peg_636 or SEED_fig_6666666_289267_peg_640 or (SEED_fig_6666666_289267_peg_635 and SEED_fig_6666666_289267_peg_636).
- ATP + CMP ⇌ ADP + CDP in the cytosol. Cytidylate kinase (CMP) (EC 2.7.4.25), encoded by SEED_fig_6666666_289267_peg_267.
- ATP + CDP ⇌ ADP + CTP in the cytosol. Nucleoside-diphosphate kinase (ATP:CDP) (EC 2.7.4.6), encoded by SEED_fig_6666666_289267_peg_1028 or SEED_fig_6666666_289267_peg_616.
- CTP + H2O → CDP + H+ + Phosphate in the cytosol. Nucleoside-triphosphatase (CTP) (EC 3.6.1.5), encoded by SEED_fig_6666666_289267_peg_1432.
- CDP + Reduced thioredoxin → DCDP + H2O + Oxidized thioredoxin in the cytosol. Ribonucleoside-diphosphate reductase (CDP) (EC 1.17.4.1), encoded by SEED_fig_6666666_289267_peg_936 or (SEED_fig_6666666_289267_peg_273 and SEED_fig_6666666_289267_peg_274) or (SEED_fig_6666666_289267_peg_273 and SEED_fig_6666666_289267_peg_274 and SEED_fig_6666666_289267_peg_296) or (SEED_fig_6666666_289267_peg_273 and SEED_fig_6666666_289267_peg_274 and SEED_fig_6666666_289267_peg_936).
- ATP + DCMP ⇌ ADP + DCDP in the cytosol. Cytidylate kinase (dCMP) (EC 2.7.4.25), encoded by SEED_fig_6666666_289267_peg_267.
- ATP + DCDP ⇌ ADP + DCTP in the cytosol. Nucleoside-diphosphate kinase (ATP:dCDP) (EC 2.7.4.6), encoded by SEED_fig_6666666_289267_peg_1028 or SEED_fig_6666666_289267_peg_616.
- DCTP + H+ + H2O → DUTP + Ammonium in the cytosol. DCTP deaminase (EC 3.5.4.13), encoded by SEED_fig_6666666_289267_peg_3319.
- ATP + DUDP ⇌ ADP + DUTP in the cytosol. Nucleoside-diphosphate kinase (ATP:dUDP) (EC 2.7.4.6), encoded by SEED_fig_6666666_289267_peg_1028 or SEED_fig_6666666_289267_peg_616.
- DCTP + H2O → DCMP + H+ + Diphosphate in the cytosol. Nucleoside triphosphate pyrophosphorylase (dctp) (EC 3.6.1.65), encoded by SEED_fig_6666666_289267_peg_2975.
- DCMP + H2O → Deoxycytidine + Phosphate in the cytosol. 5'-nucleotidase (dCMP) (EC 3.1.3.89), encoded by SEED_fig_6666666_289267_peg_2346 or SEED_fig_6666666_289267_peg_297 or SEED_fig_6666666_289267_peg_3198.
- CDP + Glutaredoxin (reduced) → DCDP + Glutaredoxin (oxidized) + H2O in the cytosol. Ribonucleoside-diphosphate reductase (CDP) (glutaredoxin), encoded by SEED_fig_6666666_289267_peg_1441 or SEED_fig_6666666_289267_peg_1567.
- CTP + H2O → CMP + H+ + Diphosphate in the cytosol. Nucleoside triphosphate pyrophosphorylase (ctp) (EC 3.6.1.8), encoded by SEED_fig_6666666_289267_peg_2975.
- CTP + Flavodoxin (reduced) - obsolete → DCTP + H2O + Flavodoxin (oxidized) - obsolete in the cytosol. Ribonucleoside-triphosphate reductase (CTP) (flavodoxin), encoded by SEED_fig_6666666_289267_peg_2640 or SEED_fig_6666666_289267_peg_323.
- CTP + 2 Flavodoxin reduced + 2 H+ → DCTP + 2 Flavodoxin semi oxidized + H2O in the cytosol. Ribonucleoside-triphosphate reductase (CTP) (flavodoxin), encoded by SEED_fig_6666666_289267_peg_2640 or SEED_fig_6666666_289267_peg_323.
- 2 GTP → 2 Diphosphate + Cyclic diguanosine monophosphate in the cytosol. Diguanylate cyclase, encoded by SEED_fig_6666666_289267_peg_1012 or SEED_fig_6666666_289267_peg_1038 or SEED_fig_6666666_289267_peg_1092 or SEED_fig_6666666_289267_peg_1465 or SEED_fig_6666666_289267_peg_1653 or SEED_fig_6666666_289267_peg_1685 or SEED_fig_6666666_289267_peg_1919 or SEED_fig_6666666_289267_peg_2479 or SEED_fig_6666666_289267_peg_276 or SEED_fig_6666666_289267_peg_3035 or SEED_fig_6666666_289267_peg_405 or SEED_fig_6666666_289267_peg_406 or SEED_fig_6666666_289267_peg_877.
- GTP + H+ + H2O → Ammonium + XTP in the cytosol. GTP amine hydrolysis (spontaneous), spontaneous (no gene).
- H2O + XTP → H+ + Diphosphate + Xanthosine 5'-phosphate in the cytosol. Nucleoside triphosphate pyrophosphorylase (xtp) (EC 3.6.1.66), encoded by SEED_fig_6666666_289267_peg_2010.
- H2O + Xanthosine 5'-phosphate → Phosphate + Xanthosine in the cytosol. 5'-nucleotidase (XMP) (EC 3.1.3.5), encoded by SEED_fig_6666666_289267_peg_2346 or SEED_fig_6666666_289267_peg_297.
- H2O + 5-Phosphoguanylyl(3->5)guanosine → 2 GMP + H+ in the cytosol. Linear diguanylate phosphodiesterase, no gene assigned.
- ATP + GMP ⇌ ADP + GDP in the cytosol. Guanylate kinase (GMP:ATP) (EC 2.7.4.8), encoded by SEED_fig_6666666_289267_peg_1460.
- GMP + H2O → Guanosine + Phosphate in the cytosol. 5'-nucleotidase (GMP) (EC 3.1.3.5), encoded by SEED_fig_6666666_289267_peg_2346 or SEED_fig_6666666_289267_peg_297.
- ATP + Guanosine → ADP + GMP + H+ in the cytosol. Guanosine kinase (EC 2.7.1.73), no gene assigned.
- ATP + GDP ⇌ ADP + GTP in the cytosol. Nucleoside-diphosphate kinase (ATP:GDP) (EC 2.7.4.6), encoded by SEED_fig_6666666_289267_peg_1028 or SEED_fig_6666666_289267_peg_616.
- ATP + UDP ⇌ ADP + UTP in the cytosol. Nucleoside-diphosphate kinase (ATP:UDP) (EC 2.7.4.6), encoded by SEED_fig_6666666_289267_peg_1028 or SEED_fig_6666666_289267_peg_616.
- H2O + UTP → H+ + Diphosphate + UMP in the cytosol. Nucleoside triphosphate pyrophosphorylase (utp) (EC 3.6.1.8), encoded by SEED_fig_6666666_289267_peg_2975.
- H2O + UMP → Phosphate + Uridine in the cytosol. 5'-nucleotidase (UMP) (EC 3.1.3.5), encoded by SEED_fig_6666666_289267_peg_2346 or SEED_fig_6666666_289267_peg_297.
- ATP + UMP ⇌ ADP + UDP in the cytosol. UMP kinase (EC 2.7.4.4), encoded by SEED_fig_6666666_289267_peg_2659 or SEED_fig_6666666_289267_peg_267.
- UTP + Flavodoxin (reduced) - obsolete → DUTP + H2O + Flavodoxin (oxidized) - obsolete in the cytosol. Ribonucleoside-triphosphate reductase (UTP) (flavodoxin), encoded by SEED_fig_6666666_289267_peg_2640 or SEED_fig_6666666_289267_peg_323.
- 2 Flavodoxin reduced + 2 H+ + UTP → DUTP + 2 Flavodoxin semi oxidized + H2O in the cytosol. Ribonucleoside-triphosphate reductase (UTP) (flavodoxin), encoded by SEED_fig_6666666_289267_peg_2640 or SEED_fig_6666666_289267_peg_323.
- ATP + H+ + Nicotinate D-ribonucleotide ⇌ Deamino-NAD+ + Diphosphate in the cytosol. Nicotinate-nucleotide adenylyltransferase (EC 2.7.7.18), encoded by SEED_fig_6666666_289267_peg_995.
- CMP + H2O → Cytidine + Phosphate in the cytosol. 5'-nucleotidase (CMP) (EC 3.1.3.91), encoded by SEED_fig_6666666_289267_peg_2346 or SEED_fig_6666666_289267_peg_297.
- AMP + H2O → Adenosine + Phosphate in the cytosol. 5'-nucleotidase (AMP) (EC 3.1.3.5), encoded by SEED_fig_6666666_289267_peg_2346 or SEED_fig_6666666_289267_peg_297.
- Adenosine + ATP → ADP + AMP + H+ in the cytosol. Adenosine kinase (EC 2.7.1.74), encoded by SEED_fig_6666666_289267_peg_616.
- GTP + H2O → GDP + H+ + Phosphate in the cytosol. Nucleoside-triphosphatase (GTP) (EC 3.6.5.6), encoded by SEED_fig_6666666_289267_peg_1432.
- GTP + H2O → GMP + H+ + Diphosphate in the cytosol. Nucleoside triphosphate pyrophosphorylase (gtp) (EC 3.6.1.8), encoded by SEED_fig_6666666_289267_peg_2975 or SEED_fig_6666666_289267_peg_397.
- ATP + H2O → AMP + H+ + Diphosphate in the cytosol. Nucleoside triphosphate pyrophosphorylase (atp) (EC 3.6.1.8), encoded by SEED_fig_6666666_289267_peg_2975.
- GTP + H2O → Guanosine + Inorganic triphosphate in the cytosol. Nucleoside triphosphate tripolyhydrolase, encoded by SEED_fig_6666666_289267_peg_1077.
- ADP + Reduced thioredoxin → DADP + H2O + Oxidized thioredoxin in the cytosol. Ribonucleoside-diphosphate reductase (ADP) (EC 1.17.4.1), encoded by SEED_fig_6666666_289267_peg_936 or (SEED_fig_6666666_289267_peg_273 and SEED_fig_6666666_289267_peg_274) or (SEED_fig_6666666_289267_peg_273 and SEED_fig_6666666_289267_peg_274 and SEED_fig_6666666_289267_peg_296) or (SEED_fig_6666666_289267_peg_273 and SEED_fig_6666666_289267_peg_274 and SEED_fig_6666666_289267_peg_936).
- ATP + DAMP ⇌ ADP + DADP in the cytosol. Deoxyadenylate kinase (EC 2.7.4.3), encoded by SEED_fig_6666666_289267_peg_3067 or SEED_fig_6666666_289267_peg_616.
- ATP + DADP ⇌ ADP + DATP in the cytosol. Nucleoside-diphosphate kinase (ATP:dADP) (EC 2.7.4.6), encoded by SEED_fig_6666666_289267_peg_1028 or SEED_fig_6666666_289267_peg_616.
- DATP + H+ + H2O → DITP + Ammonium in the cytosol. DATP amine hydrolysis (spontaneous), spontaneous (no gene).
- DITP + H2O → DIMP + H+ + Diphosphate in the cytosol. Nucleoside triphosphate pyrophosphorylase (ditp) (EC 3.6.1.66), encoded by SEED_fig_6666666_289267_peg_2010.
- DIMP + H2O → Deoxyinosine + Phosphate in the cytosol. 5'-nucleotidase (dIMP), encoded by SEED_fig_6666666_289267_peg_2346 or SEED_fig_6666666_289267_peg_3198.
- DATP + H2O → DAMP + H+ + Diphosphate in the cytosol. Nucleoside triphosphate pyrophosphorylase (datp) (EC 3.6.1.19), encoded by SEED_fig_6666666_289267_peg_2975.
- DAMP + H2O → Deoxyadenosine + Phosphate in the cytosol. 5'-nucleotidase (dAMP) (EC 3.1.3.89), encoded by SEED_fig_6666666_289267_peg_2346 or SEED_fig_6666666_289267_peg_297 or SEED_fig_6666666_289267_peg_3198.
- ADP + Glutaredoxin (reduced) → DADP + Glutaredoxin (oxidized) + H2O in the cytosol. Ribonucleoside-diphosphate reductase (ADP) (glutaredoxin), encoded by SEED_fig_6666666_289267_peg_1441 or SEED_fig_6666666_289267_peg_1567.
- GDP + Reduced thioredoxin → DGDP + H2O + Oxidized thioredoxin in the cytosol. Ribonucleoside-diphosphate reductase (GDP) (EC 1.17.4.1), encoded by SEED_fig_6666666_289267_peg_936 or (SEED_fig_6666666_289267_peg_273 and SEED_fig_6666666_289267_peg_274) or (SEED_fig_6666666_289267_peg_273 and SEED_fig_6666666_289267_peg_274 and SEED_fig_6666666_289267_peg_296) or (SEED_fig_6666666_289267_peg_273 and SEED_fig_6666666_289267_peg_274 and SEED_fig_6666666_289267_peg_936).
- ATP + DGMP ⇌ ADP + DGDP in the cytosol. Deoxyguanylate kinase (dGMP:ATP) (EC 2.7.4.8), encoded by SEED_fig_6666666_289267_peg_1460.
- ATP + DGDP ⇌ ADP + DGTP in the cytosol. Nucleoside-diphosphate kinase (ATP:dGDP) (EC 2.7.4.6), encoded by SEED_fig_6666666_289267_peg_1028 or SEED_fig_6666666_289267_peg_616.
- DGTP + H2O → DGMP + H+ + Diphosphate in the cytosol. Nucleoside triphosphate pyrophosphorylase (dgtp) (EC 3.6.1.19), encoded by SEED_fig_6666666_289267_peg_2975 or SEED_fig_6666666_289267_peg_397.
- DGMP + H2O → Deoxyguanosine + Phosphate in the cytosol. 5'-nucleotidase (dGMP) (EC 3.1.3.89), encoded by SEED_fig_6666666_289267_peg_2346 or SEED_fig_6666666_289267_peg_297 or SEED_fig_6666666_289267_peg_3198.
- DGTP + H2O → Deoxyguanosine + Inorganic triphosphate in the cytosol. Nucleoside triphosphate tripolyhydrolase (EC 3.1.5.1), encoded by SEED_fig_6666666_289267_peg_1077.
- GDP + Glutaredoxin (reduced) → DGDP + Glutaredoxin (oxidized) + H2O in the cytosol. Ribonucleoside-diphosphate reductase (GDP) (glutaredoxin), encoded by SEED_fig_6666666_289267_peg_1441 or SEED_fig_6666666_289267_peg_1567.
- Reduced thioredoxin + UDP → DUDP + H2O + Oxidized thioredoxin in the cytosol. Ribonucleoside-diphosphate reductase (UDP) (EC 1.17.4.1), encoded by SEED_fig_6666666_289267_peg_936 or (SEED_fig_6666666_289267_peg_273 and SEED_fig_6666666_289267_peg_274) or (SEED_fig_6666666_289267_peg_273 and SEED_fig_6666666_289267_peg_274 and SEED_fig_6666666_289267_peg_296) or (SEED_fig_6666666_289267_peg_273 and SEED_fig_6666666_289267_peg_274 and SEED_fig_6666666_289267_peg_936).
- ATP + DUMP ⇌ ADP + DUDP in the cytosol. Uridylate kinase (dUMP) (EC 2.7.4.9), encoded by SEED_fig_6666666_289267_peg_2659.
- Glutaredoxin (reduced) + UDP → DUDP + Glutaredoxin (oxidized) + H2O in the cytosol. Ribonucleoside-diphosphate reductase (UDP) (glutaredoxin), encoded by SEED_fig_6666666_289267_peg_1441 or SEED_fig_6666666_289267_peg_1567.
- ATP + Flavodoxin (reduced) - obsolete → DATP + H2O + Flavodoxin (oxidized) - obsolete in the cytosol. Ribonucleoside-triphosphate reductase (ATP) (flavodoxin), encoded by SEED_fig_6666666_289267_peg_2640 or SEED_fig_6666666_289267_peg_323.
- ATP + 2 Flavodoxin reduced + 2 H+ → DATP + 2 Flavodoxin semi oxidized + H2O in the cytosol. Ribonucleoside-triphosphate reductase (ATP) (flavodoxin), encoded by SEED_fig_6666666_289267_peg_2640 or SEED_fig_6666666_289267_peg_323.
- GTP + Flavodoxin (reduced) - obsolete → DGTP + H2O + Flavodoxin (oxidized) - obsolete in the cytosol. Ribonucleoside-triphosphate reductase (GTP) (flavodoxin), encoded by SEED_fig_6666666_289267_peg_2640 or SEED_fig_6666666_289267_peg_323.
- 2 Flavodoxin reduced + GTP + 2 H+ → DGTP + 2 Flavodoxin semi oxidized + H2O in the cytosol. Ribonucleoside-triphosphate reductase (GTP) (flavodoxin), encoded by SEED_fig_6666666_289267_peg_2640 or SEED_fig_6666666_289267_peg_323.
- ATP + DTMP ⇌ ADP + DTDP in the cytosol. DTMP kinase (EC 2.7.4.9), encoded by SEED_fig_6666666_289267_peg_1286.
- ATP + DTDP ⇌ ADP + DTTP in the cytosol. Nucleoside-diphosphate kinase (ATP:dTDP) (EC 2.7.4.6), encoded by SEED_fig_6666666_289267_peg_1028 or SEED_fig_6666666_289267_peg_616.
- DTTP + H2O → DTMP + H+ + Diphosphate in the cytosol. Nucleoside triphosphate pyrophosphorylase (dttp) (EC 3.6.1.19), encoded by SEED_fig_6666666_289267_peg_2975.
- DTMP + H2O → Phosphate + Thymidine in the cytosol. 5'-nucleotidase (dTMP) (EC 3.1.3.89), encoded by SEED_fig_6666666_289267_peg_2346 or SEED_fig_6666666_289267_peg_297 or SEED_fig_6666666_289267_peg_3198.
- ATP + Thymidine → ADP + DTMP + H+ in the cytosol. Thymidine kinase (ATP:thymidine) (EC 2.7.1.21), no gene assigned.
- ATP + Deoxyuridine → ADP + DUMP + H+ in the cytosol. Deoxyuridine kinase (ATP:Deoxyuridine) (EC 2.7.1.21), no gene assigned.
- DUMP + H2O → Deoxyuridine + Phosphate in the cytosol. 5'-nucleotidase (dUMP) (EC 3.1.3.89), encoded by SEED_fig_6666666_289267_peg_2346 or SEED_fig_6666666_289267_peg_297 or SEED_fig_6666666_289267_peg_3198.
- DUMP + 5,10-Methylenetetrahydrofolate → 7,8-Dihydrofolate + DTMP in the cytosol. Thymidylate synthase (EC 2.1.1.45), encoded by SEED_fig_6666666_289267_peg_1954 or SEED_fig_6666666_289267_peg_69.

Genes: SEED_fig_6666666_289267_peg_616, SEED_fig_6666666_289267_peg_2907, SEED_fig_6666666_289267_peg_456, SEED_fig_6666666_289267_peg_316, SEED_fig_6666666_289267_peg_11, SEED_fig_6666666_289267_peg_2012, SEED_fig_6666666_289267_peg_5, SEED_fig_6666666_289267_peg_267, SEED_fig_6666666_289267_peg_3067, SEED_fig_6666666_289267_peg_3319, SEED_fig_6666666_289267_peg_1460, SEED_fig_6666666_289267_peg_1012, SEED_fig_6666666_289267_peg_1038, SEED_fig_6666666_289267_peg_1092, SEED_fig_6666666_289267_peg_1465, SEED_fig_6666666_289267_peg_1653, SEED_fig_6666666_289267_peg_1685, SEED_fig_6666666_289267_peg_1919, SEED_fig_6666666_289267_peg_2479, SEED_fig_6666666_289267_peg_276, SEED_fig_6666666_289267_peg_3035, SEED_fig_6666666_289267_peg_405, SEED_fig_6666666_289267_peg_406, SEED_fig_6666666_289267_peg_877, SEED_fig_6666666_289267_peg_1286, SEED_fig_6666666_289267_peg_636, SEED_fig_6666666_289267_peg_640, SEED_fig_6666666_289267_peg_635, SEED_fig_6666666_289267_peg_1028, SEED_fig_6666666_289267_peg_995, SEED_fig_6666666_289267_peg_2346, SEED_fig_6666666_289267_peg_297, SEED_fig_6666666_289267_peg_3198, SEED_fig_6666666_289267_peg_1432, SEED_fig_6666666_289267_peg_2975, SEED_fig_6666666_289267_peg_397, SEED_fig_6666666_289267_peg_2010, SEED_fig_6666666_289267_peg_1077, SEED_fig_6666666_289267_peg_2338, SEED_fig_6666666_289267_peg_31, SEED_fig_6666666_289267_peg_936, SEED_fig_6666666_289267_peg_273, SEED_fig_6666666_289267_peg_274, SEED_fig_6666666_289267_peg_296, SEED_fig_6666666_289267_peg_1441, SEED_fig_6666666_289267_peg_1567, SEED_fig_6666666_289267_peg_2640, SEED_fig_6666666_289267_peg_323, SEED_fig_6666666_289267_peg_1954, SEED_fig_6666666_289267_peg_69, SEED_fig_6666666_289267_peg_2659